One subsystem of carveme_chrys (tamascogustavo/projeto_henrique), a genome-scale metabolic model of an organism or community that the file does not name: 3 reactions and 3 genes.
The model file names no subsystems; reactions are grouped by the subsystem or pathway that their identifiers have in BiGG, VMH, KEGG or MetaCyc, so a group may be only a fragment of its pathway.

reaction | equation | compartment | EC | gene rule | PMID
Aldehyde dehydrogenase  propanal  NAD | H2O + Nicotinamide adenine dinucleotide + Propanal -> 2 H+ + Nicotinamide adenine dinucleotide - reduced + Propionate (n-C3:0) | cytosol | - | g9562_t1 | -
Alpha N arabinofuranosidase | Alpha L Arabinan + 3 H2O -> 3 L-Arabinose | extracellular space | - | g4720_t1 | -
Maltodextrin glucosidase  dextrin | Dextrin + 2 H2O -> 2 D-Glucose | cytosol | - | g6184_t1 | -

Subsystem: Carbohydrates and related molecules